AGORA2 Streptococcus sanguinis SK72: Heme synthesis
Organism: Streptococcus sanguinis SK72
7 reactions and 8 genes.

reaction | equation | compartment | EC | gene rule | PMID
Ferrochelatase, Cytosol | Fe2+ + Protoporphyrin → 2 H+ + Protoheme | cytosol | - | HMPREF9381_RS05910 | -
glutamate-1-semialdehyde aminotransferase | L-Glutamate 1-semialdehyde ⇌ 5-Amino-4-oxopentanoate | cytosol | 5.4.3.8 | HMPREF9381_RS09670 | -
Porphobilinogen Synthase | 2 5-Amino-4-oxopentanoate → 2 H2O + H+ + Porphobilinogen | cytosol | 4.2.1.24 | HMPREF9381_RS09675 | -
Hydroxymethylbilane Synthase | H2O + 4 Porphobilinogen → Hydroxymethylbilane + 4 Ammonium | cytosol | 2.5.1.61, 4.3.1.8 | HMPREF9381_RS09685 | -
Uroporphyrinogen-Iii Synthase | Hydroxymethylbilane → H2O + Uroporphyrinogen III | cytosol | 4.2.1.75 | WP_002903869.1 or HMPREF9381_RS09680 or HMPREF9381_RS09740 | -
Uroporphyrinogen Decarboxylase (Uroporphyrinogen Iii) | 4 H+ + Uroporphyrinogen III → 4 CO2 + Coproporphyrinogen III | cytosol | 4.1.1.37 | - | -
Coproporphyrinogen Oxidase (O2 Required) | Coproporphyrinogen III + 2 H+ + O2 → 2 CO2 + 2 H2O + Protoporphyrinogen IX | cytosol | 1.3.3.3 | HMPREF9381_RS07000 | -